Pathway: Peptidoglycan biosynthesis - Stenotrophomonas sp. WZN-1
KEGG pathway sten00550
Organism: Stenotrophomonas sp. WZN-1 (Prokaryotes > Bacteria > other Gammaproteobacteria > Stenotrophomonas)
Derived from the reference map by orthology, which does not show that the pathway is active here.
Class: Metabolism > Glycan biosynthesis and metabolism

[Reactions]
UDP-N-acetyl-alpha-D-glucosamine => UDP-N-acetyl-3-(1-carboxyvinyl)-D-glucosamine. Phosphoenolpyruvate + UDP-N-acetyl-alpha-D-glucosamine <=> UDP-N-acetyl-3-(1-carboxyvinyl)-D-glucosamine + Orthophosphate (R00660, EC 2.5.1.7). Catalysed by UDP-N-acetylglucosamine 1-carboxyvinyltransferase: murA (CCR98_05175).
UDP-N-acetyl-3-(1-carboxyvinyl)-D-glucosamine => UDP-N-acetylmuramate. UDP-N-acetylmuramate + NAD+ <=> UDP-N-acetyl-3-(1-carboxyvinyl)-D-glucosamine + NADH + H+ (R03191, EC 1.3.1.98). Catalysed by UDP-N-acetylmuramate dehydrogenase: CCR98_09285.
UDP-N-acetylmuramate => UDP-N-acetylmuramoyl-L-alanine. ATP + UDP-N-acetylmuramate + L-Alanine <=> ADP + Orthophosphate + UDP-N-acetylmuramoyl-L-alanine (R03193, EC 6.3.2.8). Catalysed by UDP-N-acetylmuramate--alanine ligase: CCR98_03360.
UDP-N-acetylmuramoyl-L-alanyl-gamma-D-glutamyl-L-lysine + D-Alanyl-D-alanine => UDPMurNAc(oyl-L-Ala-D-gamma-Glu-L-Lys-D-Ala-D-Ala). ATP + UDP-N-acetylmuramoyl-L-alanyl-gamma-D-glutamyl-L-lysine + D-Alanyl-D-alanine <=> ADP + Orthophosphate + UDPMurNAc(oyl-L-Ala-D-gamma-Glu-L-Lys-D-Ala-D-Ala) (R04573, EC 6.3.2.10). Catalysed by UDP-N-acetylmuramoyl-tripeptide--D-alanyl-D-alanine ligase: CCR98_03340.
UDPMurNAc(oyl-L-Ala-D-gamma-Glu-L-Lys-D-Ala-D-Ala) + di-trans,poly-cis-Undecaprenyl phosphate => MurAc(oyl-L-Ala-D-gamma-Glu-L-Lys-D-Ala-D-Ala)-diphospho-undecaprenol. UDPMurNAc(oyl-L-Ala-D-gamma-Glu-L-Lys-D-Ala-D-Ala) + di-trans,poly-cis-Undecaprenyl phosphate <=> UMP + MurAc(oyl-L-Ala-D-gamma-Glu-L-Lys-D-Ala-D-Ala)-diphospho-undecaprenol (R05629, EC 2.7.8.13). Catalysed by phospho-N-acetylmuramoyl-pentapeptide-transferase: CCR98_03345.
MurAc(oyl-L-Ala-D-gamma-Glu-L-Lys-D-Ala-D-Ala)-diphospho-undecaprenol => Undecaprenyl-diphospho-N-acetylmuramoyl-(N-acetylglucosamine)-L-alanyl-gamma-D-glutamyl-L-lysyl-D-alanyl-D-alanine. MurAc(oyl-L-Ala-D-gamma-Glu-L-Lys-D-Ala-D-Ala)-diphospho-undecaprenol + UDP-N-acetyl-alpha-D-glucosamine <=> Undecaprenyl-diphospho-N-acetylmuramoyl-(N-acetylglucosamine)-L-alanyl-gamma-D-glutamyl-L-lysyl-D-alanyl-D-alanine + UDP (R05662, EC 2.4.1.227). Catalysed by UDP-N-acetylglucosamine--N-acetylmuramyl-(pentapeptide) pyrophosphoryl-undecaprenol N-acetylglucosamine transferase: murG (CCR98_03355).
UDP-N-acetylmuramoyl-L-alanyl-D-glutamate => UDP-N-acetylmuramoyl-L-alanyl-gamma-D-glutamyl-meso-2,6-diaminopimelate. ATP + UDP-N-acetylmuramoyl-L-alanyl-D-glutamate + meso-2,6-Diaminoheptanedioate <=> ADP + Orthophosphate + UDP-N-acetylmuramoyl-L-alanyl-gamma-D-glutamyl-meso-2,6-diaminopimelate (R02788, EC 6.3.2.13). Catalysed by UDP-N-acetylmuramoyl-L-alanyl-D-glutamate--2,6-diaminopimelate ligase: CCR98_03335.
UDP-N-acetylmuramoyl-L-alanyl-gamma-D-glutamyl-meso-2,6-diaminopimelate + D-Alanyl-D-alanine => UDP-N-acetylmuramoyl-L-alanyl-D-glutamyl-6-carboxy-L-lysyl-D-alanyl-D-alanine. ATP + UDP-N-acetylmuramoyl-L-alanyl-gamma-D-glutamyl-meso-2,6-diaminopimelate + D-Alanyl-D-alanine <=> ADP + Orthophosphate + UDP-N-acetylmuramoyl-L-alanyl-D-glutamyl-6-carboxy-L-lysyl-D-alanyl-D-alanine (R04617, EC 6.3.2.10). Catalysed by UDP-N-acetylmuramoyl-tripeptide--D-alanyl-D-alanine ligase: CCR98_03340.
UDP-N-acetylmuramoyl-L-alanyl-D-glutamyl-6-carboxy-L-lysyl-D-alanyl-D-alanine + di-trans,poly-cis-Undecaprenyl phosphate => Undecaprenyl-diphospho-N-acetylmuramoyl-L-alanyl-D-glutamyl-meso-2,6-diaminopimeloyl-D-alanyl-D-alanine. UDP-N-acetylmuramoyl-L-alanyl-D-glutamyl-6-carboxy-L-lysyl-D-alanyl-D-alanine + di-trans,poly-cis-Undecaprenyl phosphate <=> UMP + Undecaprenyl-diphospho-N-acetylmuramoyl-L-alanyl-D-glutamyl-meso-2,6-diaminopimeloyl-D-alanyl-D-alanine (R05630, EC 2.7.8.13). Catalysed by phospho-N-acetylmuramoyl-pentapeptide-transferase: CCR98_03345.
Undecaprenyl-diphospho-N-acetylmuramoyl-L-alanyl-D-glutamyl-meso-2,6-diaminopimeloyl-D-alanyl-D-alanine => Undecaprenyl-diphospho-N-acetylmuramoyl-(N-acetylglucosamine)-L-alanyl-D-glutamyl-meso-2,6-diaminopimeloyl-D-alanyl-D-alanine. Undecaprenyl-diphospho-N-acetylmuramoyl-L-alanyl-D-glutamyl-meso-2,6-diaminopimeloyl-D-alanyl-D-alanine + UDP-N-acetyl-alpha-D-glucosamine <=> Undecaprenyl-diphospho-N-acetylmuramoyl-(N-acetylglucosamine)-L-alanyl-D-glutamyl-meso-2,6-diaminopimeloyl-D-alanyl-D-alanine + UDP (R05032, EC 2.4.1.227). Catalysed by UDP-N-acetylglucosamine--N-acetylmuramyl-(pentapeptide) pyrophosphoryl-undecaprenol N-acetylglucosamine transferase: murG.
UDP-N-acetylmuramoyl-L-alanine => UDP-N-acetyl-alpha-D-muramoyl-L-alanyl-L-glutamate. ATP + UDP-N-acetylmuramoyl-L-alanine + L-Glutamate <=> ADP + Orthophosphate + UDP-N-acetyl-alpha-D-muramoyl-L-alanyl-L-glutamate (R12272, EC 6.3.2.53). Catalysed by UDP-N-acetylmuramoyl-L-alanine---L-glutamate ligase: CCR98_05430.
UDP-N-acetyl-alpha-D-muramoyl-L-alanyl-L-glutamate => UDP-N-acetylmuramoyl-L-alanyl-D-glutamate. ATP + UDP-N-acetyl-alpha-D-muramoyl-L-alanyl-L-glutamate + H2O <=> AMP + Diphosphate + UDP-N-acetylmuramoyl-L-alanyl-D-glutamate (R12271, EC 5.1.1.23). Catalysed by UDP-N-acetyl-alpha-D-muramoyl-L-alanyl-L-glutamate epimerase: CCR98_05425.
UDP-N-acetyl-3-(1-carboxyvinyl)-D-glucosamine => UDP-N-acetylmuramate. UDP-N-acetylmuramate + NADP+ <=> UDP-N-acetyl-3-(1-carboxyvinyl)-D-glucosamine + NADPH + H+ (R03192, EC 1.3.1.98). Catalysed by UDP-N-acetylmuramate dehydrogenase: CCR98_09285.
D-Alanine <=> D-Alanyl-D-alanine. ATP + 2 D-Alanine <=> ADP + Orthophosphate + D-Alanyl-D-alanine (R01150, EC 6.3.2.4). Catalysed by D-alanine-D-alanine ligase: CCR98_03365.
trans,trans-Farnesyl diphosphate => di-trans,poly-cis-Undecaprenyl diphosphate. trans,trans-Farnesyl diphosphate + 8 Isopentenyl diphosphate <=> di-trans,poly-cis-Undecaprenyl diphosphate + 8 Diphosphate (R06447, EC 2.5.1.31). Catalysed by undecaprenyl diphosphate synthase: uppS (CCR98_06710).
di-trans,poly-cis-Undecaprenyl diphosphate => di-trans,poly-cis-Undecaprenyl phosphate. di-trans,poly-cis-Undecaprenyl diphosphate + H2O <=> di-trans,poly-cis-Undecaprenyl phosphate + Orthophosphate (R05627, EC 3.6.1.27). Catalysed by undecaprenyl-diphosphatase: CCR98_00515; undecaprenyl-diphosphatase: CCR98_04405.

[Other genes on the map]
CCR98_00930: D-alanine--D-alanine ligase
CCR98_15905: monofunctional biosynthetic peptidoglycan transglycosylase [K03814; EC 2.4.99.28]
CCR98_16855: peptidase [K05366; EC 2.4.99.28, 3.4.16.4]
mrcB (CCR98_16085): penicillin-binding protein 1B [K05365; EC 2.4.99.28, 3.4.16.4]
pbpC (CCR98_15715): penicillin-binding protein 1C [K05367; EC 2.4.99.28]
ftsW (CCR98_03350): putative lipid II flippase FtsW [K03588; EC 2.4.99.28]
CCR98_17915: rod shape-determining protein RodA [K05837; EC 2.4.99.28]
CCR98_17920: rod shape-determining protein RodA [K05837; EC 2.4.99.28]
mrdA (CCR98_17925): penicillin-binding protein 2 [K05515; EC 3.4.16.4]
CCR98_03330: cell division protein [K03587; EC 3.4.16.4]
CCR98_17900: serine-type D-Ala-D-Ala carboxypeptidase [K07258; EC 3.4.16.4]
CCR98_18745: peptidase S11 [K07258; EC 3.4.16.4]
CCR98_05860: peptidase [K07260; EC 3.4.17.14]
